Valine, leucine and isoleucine degradation in Schizosaccharomyces pombe (strain 972 / ATCC 24843)
Subsystem of Path2Models BMID000000140858, a genome-scale metabolic model of Schizosaccharomyces pombe (strain 972 / ATCC 24843). It holds 15 reactions and 16 genes.
The model assigns no subsystems; reactions are grouped by the KEGG pathway of their KEGG reaction, so a group may be only a fragment of its pathway. Arrows are two-way because the pipeline did not curate directions.

reaction | equation | compartment | EC | gene rule | PMID
MNXR2982_i: acetyl-CoA:acetoacetyl-CoA C-acetyltransferase (thioester-hydrolysing, carboxymethyl-forming) | H(+) + CoA + (3S)-3-hydroxy-3-methylglutaryl-CoA(5-) ⇌ acetoacetyl-CoA(4-) + H2O + acetyl-CoA(4-) | intracellular | 2.3.3.10, 4.1.3.5 | hcs1 [SPAC4F8_14c] | -
MNXR341_i: Acetyl-CoA:acetyl-CoA C-acetyltransferase | CoA + acetoacetyl-CoA(4-) ⇌ 2 acetyl-CoA(4-) | intracellular | 2.3.1.16, 2.3.1.9 | erg10 [SPBC215_09c] | -
MNXR32754_i: (S)-3-Hydroxyisobutyryl-CoA hydrolase | H2O + (S)-3-hydroxyisobutyryl-CoA ⇌ H(+) + CoA + 3-hydroxy-2-isobutyrate | intracellular | 3.1.2.4 | snr1 [SPBC2D10_09] | -
MNXR5949_i: L-Isoleucine:oxygen oxidoreductase (deaminating) | H2O + L-isoleucine zwitterion + dioxygen ⇌ NH4(+) + hydrogen peroxide + (S)-3-methyl-2-oxovalerate | intracellular | 1.4.3.2 | eca39 [SPBC428_02c] | -
MNXR31743_i: L-Isoleucine:2-oxoglutarate aminotransferase | 2-oxoglutarate + L-isoleucine zwitterion ⇌ (S)-3-methyl-2-oxovalerate + L-glutamate | intracellular | 2.6.1.42, 2.6.1.67 | eca39 [SPBC428_02c] | -
MNXR60447_i: R07603 | 2 H(+) + (S)-3-methyl-2-oxovalerate + Thiamine diphosphate ⇌ CO(2) + 2-Methyl-1-hydroxybutyl-TPP | intracellular | 1.2.4.4 | dld1 [SPAC1002_09c] | -
MNXR60448_i: R07604 | H(+) + [Dihydrolipoyllysine-residue (2-methylpropanoyl)transferase] S-(2-methylbutanoyl)dihydrolipoyllysine + Thiamine diphosphate ⇌ 2-Methyl-1-hydroxybutyl-TPP + Enzyme N6-(lipoyl)lysine | intracellular | 1.2.4.4 | dld1 [SPAC1002_09c] | -
MNXR60456_i: enzyme N6-(dihydrolipoyl)lysine:NAD+ oxidoreductase | H(+) + NADH(2-) + Enzyme N6-(lipoyl)lysine ⇌ dihydrolipoylprotein + NAD(+) | intracellular | 1.8.1.4 | dld1 [SPAC1002_09c] or kgd1 [SPBC3H7_03c] or kgd2 [SPBC776_15c] or pdc202 [SPAC13A11_06] or pdc102 [SPAC186_09] or pdc101 [SPAC1F8_07c] or pda1 [SPAC26F1_03] or pdc201 [SPAC3G9_11c] or pdb1 [SPBC30D10_13c] or lat1 [SPCC794_07] | -
MNXR59455_i: (S)-2-methylbutanoyl-CoA:enzyme N6-(dihydrolipoyl)lysine S-(2-methylbutanoyl)transferase | dihydrolipoylprotein + 2-methylbutanoyl-CoA ⇌ CoA + [Dihydrolipoyllysine-residue (2-methylpropanoyl)transferase] S-(2-methylbutanoyl)dihydrolipoyllysine | intracellular | 2.3.1.168 | dld1 [SPAC1002_09c] | -
MNXR15472_i: (S)-Methylmalonate semialdehyde:NAD+ oxidoreductase | H2O + NAD(+) + (S)-methylmalonate semialdehyde ⇌ 2 H(+) + NADH(2-) + methylmalonate(2-) | intracellular | 1.2.1.3 | atd1 [SPAC9E9_09c] | -
MNXR5732_i: L-leucine:NAD+ oxidoreductase (deaminating) | H(+) + NADH(2-) + NH4(+) + 4-methyl-2-oxopentanoate ⇌ L-leucine zwitterion + H2O + NAD(+) | intracellular | 1.4.1.9 | eca39 [SPBC428_02c] | -
MNXR31792_i: L-Leucine:2-oxoglutarate aminotransferase | 4-methyl-2-oxopentanoate + L-glutamate ⇌ L-leucine zwitterion + 2-oxoglutarate | intracellular | 2.6.1.42, 2.6.1.6, 2.6.1.67 | eca39 [SPBC428_02c] | -
MNXR32586_i: L-Valine:2-oxoglutarate aminotransferase | 3-methyl-2-oxobutanoate + L-glutamate ⇌ L-valine zwitterion + 2-oxoglutarate | intracellular | 2.6.1.42, 2.6.1.6 | eca39 [SPBC428_02c] | -
MNXR30457_i: L-3-amino-isobutanoate:2-oxoglutarate aminotransferase | 2-oxoglutarate + (S)-3-aminoisobutyric acid zwitterion ⇌ L-glutamate + (S)-methylmalonate semialdehyde | intracellular | 2.6.1.22 | uga1 [SPAC19D5_07] | -
MNXR14818_i: L-Valine:NAD+ oxidoreductase(deaminating) | H(+) + NADH(2-) + NH4(+) + 3-methyl-2-oxobutanoate ⇌ L-valine zwitterion + H2O + NAD(+) | intracellular | 1.4.1.23, 1.4.1.9 | eca39 [SPBC428_02c] | -

Genes: dld1, kgd1, kgd2, pdc202, pdc102, pdc101, pda1, pdc201, pdb1, lat1, erg10, hcs1, eca39, atd1, uga1, snr1